Ectocarpus_Saccharina_orthofinder (natJimenez/eukaryo_methods): propanoyl-CoA degradation II
Organism: an organism or community that the file does not name
3 reactions and 11 genes.

- 3-oxopropanoate + CoA + NAD+ => NADH + acetyl-CoA + CO2 in the cytosol. 3-Oxopropanoate:NAD+ oxidoreductase (decarboxylating,, encoded by CBN74996.1.
- 3-hydroxypropanoyl-CoA <=> H2O + acryloyl-CoA in the cytosol. 3-Hydroxypropionyl-CoA hydro-lyase, encoded by (CBN74616.1) or (CBJ27233.1) or (CBJ30498.1) or (CBN76759.1).
- H2O + 3-hydroxypropanoyl-CoA => H+ + 3-hydroxypropanoate + CoA in the cytosol. 3-hydroxyisobutyryl-CoA hydrolase, encoded by (CBN73844.1) or (CBJ30498.1) or (CBJ25979.1) or (CBN73997.1) or (CBN76759.1) or (CBJ28888.1) or (CBJ29156.1) or (CBJ28589.1) or (CBJ27233.1) or (CBN74616.1).

Genes: CBN74996.1, CBN74616.1, CBJ27233.1, CBJ30498.1, CBN76759.1, CBN73844.1, CBJ25979.1, CBN73997.1, CBJ28888.1, CBJ29156.1, CBJ28589.1